De Novo Triacylglycerol Biosynthesis TG(20:0/22:4(7Z,10Z,13Z,16Z)/20:4(8Z,11Z,14Z,17Z)) (PW135418)

Organism: Mus musculus
Category: Metabolic
Propagated by homology from PW020188

Description:
A triglyceride (TG, triacylglycerol, TAG, or triacylglyceride) is an ester derived from glycerol and three fatty acids. Triglycerides are the main constituents of body fat in humans and other animals, as well as vegetable fat. They are also present in the blood to enable the bidirectional transference of adipose fat and blood glucose from the liver, and are a major component of human skin oils. (Wikipedia) De novo biosynthesis of triglycerides is also known as the phosphatidic acid pathway, and it is mainly associated with the liver and adipose tissue. All membrane-localized enzymes are coloured dark green in the image. First, dihydroxyacetone phosphate (or glycerone phosphate) from glycolysis is used by the cytosolic enzyme glycerol-3-phosphate dehydrogenase [NAD(+)] to synthesize sn-glycerol 3-phosphate. Second, the mitochondrial outer membrane enzyme glycerol-3-phosphate acyltransferase esterifies an acyl-group to the sn-1 position of sn-glycerol 3-phosphate to form 1-acyl-sn-glycerol 3-phosphate (lysophosphatidic acid or LPA). The next three steps are localized to the endoplasmic reticulum membrane. The enzyme 1-acyl-sn-glycerol-3-phosphate acyltransferase converts LPA into phosphatidic acid (1,2-diacyl-sn-glycerol 3-phosphate) by esterifying an acyl-group to the sn-2 position of the glycerol backbone. Next, magnesium-dependent phosphatidate phosphatase catalyzes the conversion of phosphatidic acid into diacylglycerol. Last, the enzyme diacylglycerol O-acyltransferase synthesizes triacylglycerol from diacylglycerol and a fatty acyl-CoA.

Proteins:
Glycerol-3-phosphate dehydrogenase [NAD(+)], cytoplasmic (Gpd1, P13707)

Metabolites:
Adrenoyl-CoA; Coenzyme A; DG(20:0/22:4(7Z,10Z,13Z,16Z)/0:0); Dihydroxyacetone phosphate; Eicosanoyl-CoA; Eicosatetraenoyl-CoA; Glycerol 3-phosphate; Hydrogen Ion; LysoPA(20:0/0:0); NAD; NADH; PA(20:0/22:4(7Z,10Z,13Z,16Z)); Phosphate; TG(20:0/22:4(7Z,10Z,13Z,16Z)/20:4(8Z,11Z,14Z,17Z)); Water

Reactions among these elements:
1. Dihydroxyacetone phosphate + NADH => Glycerol 3-phosphate + NAD; catalysed by Glycerol-3-phosphate dehydrogenase [NAD(+)], cytoplasmic (Gpd1)
2. Eicosanoyl-CoA + Glycerol 3-phosphate => Coenzyme A + LysoPA(20:0/0:0); catalysed by Glycerol-3-phosphate acyltransferase (Gpam)
3. LysoPA(20:0/0:0) + Adrenoyl-CoA => Coenzyme A + PA(20:0/22:4(7Z,10Z,13Z,16Z)); catalysed by 1-Acyl-sn-glycerol-3-phosphate acyltransferase (Agpat2)
4. PA(20:0/22:4(7Z,10Z,13Z,16Z)) + Water => DG(20:0/22:4(7Z,10Z,13Z,16Z)/0:0) + Phosphate; catalysed by Phosphatidate phosphatase (Lpin1)
5. DG(20:0/22:4(7Z,10Z,13Z,16Z)/0:0) + Eicosatetraenoyl-CoA => TG(20:0/22:4(7Z,10Z,13Z,16Z)/20:4(8Z,11Z,14Z,17Z)) + Coenzyme A; catalysed by Diacylglycerol O-acyltransferase